# Cardiolipin Biosynthesis CL(14:0/16:0/a-17:0/21:0) (SMP0199986)

Organism: Homo sapiens
Category: Metabolite Pathway / Metabolic

## Summary
Cardiolipin (CL) is an important component of the inner mitochondrial membrane where it constitutes about 20% of the total lipid composition. It is essential for the optimal function of numerous enzymes that are involved in mitochondrial energy metabolism (Wikipedia). Cardiolipin biosynthesis occurs mainly in the mitochondria, but there also exists an alternative synthesis route for CDP-diacylglycerol that takes place in the endoplasmic reticulum. This second route may supplement this pathway. All membrane-localized enzymes are coloured dark green in the image. First, dihydroxyacetone phosphate (or glycerone phosphate) from glycolysis is used by the cytosolic enzyme glycerol-3-phosphate dehydrogenase [NAD(+)] to synthesize sn-glycerol 3-phosphate. Second, the mitochondrial outer membrane enzyme glycerol-3-phosphate acyltransferase esterifies an acyl-group to the sn-1 position of sn-glycerol 3-phosphate to form 1-acyl-sn-glycerol 3-phosphate (lysophosphatidic acid or LPA). Third, the enzyme 1-acyl-sn-glycerol-3-phosphate acyltransferase converts LPA into phosphatidic acid (PA or 1,2-diacyl-sn-glycerol 3-phosphate) by esterifying an acyl-group to the sn-2 position of the glycerol backbone. PA is then transferred to the inner mitochondrial membrane to continue cardiolipin synthesis. Fourth, magnesium-dependent phosphatidate cytidylyltransferase catalyzes the conversion of PA into CDP-diacylglycerol. Fifth, CDP-diacylglycerol--glycerol-3-phosphate 3-phosphatidyltransferase synthesizes phosphatidylglycerophosphate (PGP). Sixth, phosphatidylglycerophosphatase and protein-tyrosine phosphatase dephosphorylates PGP to form phosphatidylglycerol (PG). Last, cardiolipin synthase catalyzes the synthesis of cardiolipin by transferring a phosphatidyl group from a second CDP-diacylglycerol to PG. It requires a divalent metal cation cofactor.

## References
PMID 16678169, PMID 21173190, PMID 22409430, PMID 18238778, PMID 16460752, PMID 24549054, PMID 7772607, PMID 14702039, PMID 17974005